65058.66 (emmamglass/Bacterial_Pathogens_GENRE_Database): Exchange and demand reactions
Organism: Corynebacterium ulcerans
39 reactions.

Boundary reactions, extracellular, both ways: Mn2+; TPP; Nitrite; Na+; Dethiobiotin; Squalene 2,3-oxide; Co3+; Ca2+; K+; Mg; H2O; H+; methymenaquinol 7; L-Alanine; L-Arginine; L-Asparagine; L-Aspartate; L-Cysteine; L-Glutamine; L-Glutamate; Glycine; L-Histidine; L-Isoleucine; L-Leucine; L-Lysine; L-Methionine; L-Phenylalanine; L-Proline; L-Serine; L-Threonine; L-Tryptophan; L-Tyrosine; L-Valine; D-Glucose; Co2+; Fe2+; Cl-; O2.

Boundary reactions, cytosol, leaves the system: Biomass.